Nitrogen metabolism - Natrarchaeobaculum sulfurireducens AArc1
KEGG pathway nan00910
Organism: Natrarchaeobaculum sulfurireducens AArc1 (Prokaryotes > Archaea > Methanobacteriota > Natrarchaeobaculum)
Derived from the reference map by orthology, which does not show that the pathway is active here.
Class: Metabolism > Energy metabolism

[Reactions]
  Ammonia => L-Glutamine. ATP + L-Glutamate + Ammonia <=> ADP + Orthophosphate + L-Glutamine (R00253, EC 6.3.1.2). Catalysed by glutamine synthetase: AArc1_0568, AArc1_2052.
  L-Glutamine => L-Glutamate. 2 L-Glutamate + 2 Oxidized ferredoxin <=> L-Glutamine + 2-Oxoglutarate + 2 Reduced ferredoxin + 2 H+ (R00021, EC 1.4.7.1). Catalysed by glutamate synthase (ferredoxin): AArc1_2117.
  L-Glutamate <=> Ammonia. L-Glutamate + NAD+ + H2O <=> 2-Oxoglutarate + Ammonia + NADH + H+ (R00243, EC 1.4.1.3). Catalysed by glutamate dehydrogenase (NAD(P)+): AArc1_0896, AArc1_2539, AArc1_2541.
  L-Glutamate <=> Ammonia. L-Glutamate + NADP+ + H2O <=> 2-Oxoglutarate + Ammonia + NADPH + H+ (R00248, EC 1.4.1.3). Catalysed by glutamate dehydrogenase (NAD(P)+): AArc1_0896, AArc1_2539, AArc1_2541.
  CO2 => HCO3-. HCO3- + H+ <=> CO2 + H2O (R10092, EC 4.2.1.1). Catalysed by carbonic anhydrase: AArc1_3264.
